Streptomycin biosynthesis in Helicobacter pylori SNT49
Subsystem of Path2Models BMID000000142364, a genome-scale metabolic model of Helicobacter pylori SNT49. It holds 2 reactions and 2 genes.
The model assigns no subsystems; reactions are grouped by the KEGG pathway of their KEGG reaction, so a group may be only a fragment of its pathway. Arrows are two-way because the pipeline did not curate directions.

reaction | equation | compartment | EC | gene rule | PMID
ATP:D-glucose 6-phosphotransferase | H(+) + beta-D-glucose 6-phosphate(2-) + ADP ⇌ ATP + D-glucopyranose | intracellular | 2.7.1.1, 2.7.1.2 | HPSNT_05470 | -
alpha-D-Glucose 1-phosphate 1,6-phosphomutase | beta-D-glucose 6-phosphate(2-) ⇌ alpha-D-glucose 1-phosphate(2-) | intracellular | 5.4.2.2, 5.4.2.5 | HPSNT_06405 | -

Genes: HPSNT_05470, HPSNT_06405